Starch and sucrose metabolism in Escherichia coli EC4436
Subsystem of AGORA2 Escherichia coli EC4436, a genome-scale metabolic model of Escherichia coli EC4436, version 2.01. It holds 27 reactions and 28 genes.

- cellobiose + H2O -> 2 D-glucose in the cytosol. 1,4-beta-D-Glucan glucohydrolase (EC 3.2.1.21), encoded by WP_000871478.1.
- H2O + alpha-Methyl-D-glucoside <-> D-glucose + methanol in the cytosol. beta-glucosidase (methyl-alpha-D-glucoside) (EC 3.2.1.21), encoded by WP_000871478.1.
- H2O + beta-Methylglucoside <-> D-glucose + methanol in the cytosol. beta-glucosidase (EC 3.2.1.21), encoded by WP_000871478.1.
- Maltose + phosphate <-> beta D-Glucose 1-phosphate + D-glucose in the cytosol. Maltose phosphorylase (EC 2.4.1.8), encoded by ECEC4436_RS16755 and ECEC4436_RS16755.
- phosphate + Trehalose <-> beta D-Glucose 1-phosphate + D-glucose in the cytosol. alpha,alpha-Trehalose:orthophosphate beta-D-glucosyltransferase (EC 2.4.1.64), encoded by ECEC4436_RS16755 and ECEC4436_RS16755.
- 2 Sucrose <-> 1F-beta-D-Fructosylsucrose + D-glucose in the cytosol. Sucrose:sucrose 1F-beta-D-fructosyltransferase, encoded by ECEC4436_RS20415 or WP_001301736.1.
- ATP + cellobiose -> 6-Phospho-beta-D-glucosyl-(1,4)-D-glucose + ADP + H+ in the cytosol. beta-glucoside kinase, cellobiose kinase, encoded by ECEC4436_RS18665 or WP_001116562.1.
- ADP alpha-D-glucoside(2-) -> ADP + Glycogen + H+ in the cytosol. glycogen synthase (ADPGlc) (EC 2.4.1.21), encoded by ECEC4436_RS05670.
- Glycogen + phosphate -> D-Glucose 1-phosphate in the cytosol. glycogen phosphorylase, encoded by ECEC4436_RS05735 or (WP_000081903.1 or ECEC4436_RS05675 or WP_000993447.1).
- 3-Phospho-D-glyceroyl phosphate + D-Glucose 1-phosphate -> 3-Phospho-D-glycerate + Alpha-D-Glucose 1,6-bisphosphate in the cytosol. 3 phospho D glyceroyl phosphate alpha D glucose 1 phosphate 6 phosphotransferase, encoded by ECEC4436_RS02885.
- 2 D-Glucose 1-phosphate + H+ -> Alpha-D-Glucose 1,6-bisphosphate + D-glucose in the cytosol. D Glucose 1 phosphate D glucose 1 phosphate 6 phosphotransferase irreversible, encoded by WP_001301733.1.
- maltopentaose + phosphate <-> D-Glucose 1-phosphate + Maltotetraose in the cytosol. Maltodextrin phosphorylase (maltopentaose) (EC 2.4.1.1), encoded by ECEC4436_RS05735.
- Maltohexaose + phosphate <-> D-Glucose 1-phosphate + maltopentaose in the cytosol. Maltodextrin phosphorylase (maltohexaose) (EC 2.4.1.1), encoded by ECEC4436_RS05735.
- maltoheptaose + phosphate <-> D-Glucose 1-phosphate + Maltohexaose in the cytosol. Maltodextrin phosphorylase (maltoheptaose) (EC 2.4.1.1), encoded by ECEC4436_RS05735.
- Maltose + Maltohexaose -> D-glucose + maltoheptaose in the cytosol. Amylomaltase (maltohexaose) (EC 2.4.1.25), encoded by ECEC4436_RS05740.
- Maltose + maltopentaose -> D-glucose + Maltohexaose in the cytosol. Amylomaltase (maltopentaose) (EC 2.4.1.25), encoded by ECEC4436_RS05740.
- Maltose + Maltotetraose -> D-glucose + maltopentaose in the cytosol. Amylomaltase (maltotetraose) (EC 2.4.1.25), encoded by ECEC4436_RS05740.
- H2O + Maltose 6-phosphate -> D-Glucose 6-phosphate + D-glucose in the cytosol. maltose-6-phosphate hydrolase (EC 3.2.1.122), encoded by ECEC4436_RS04000.
- D-Glucose 6-phosphate + UDPglucose -> H+ + alpha,alpha-Trehalose 6-phosphate + UDP in the cytosol. alpha,alpha-trehalose-phosphate synthase (UDP-forming) (EC 2.4.1.15), encoded by ECEC4436_RS13885.
- H2O + alpha,alpha-Trehalose 6-phosphate -> D-Glucose 6-phosphate + D-glucose in the cytosol. trehalose-6-phosphate hydrolase (EC 3.2.1.93), encoded by ECEC4436_RS01205.
- H2O + alpha,alpha-Trehalose 6-phosphate -> phosphate + Trehalose in the cytosol. trehalose-phosphatase (EC 3.1.3.12), encoded by ECEC4436_RS13880.
- Trehalose <-> Maltose in the cytosol. maltose trehalose isomerase (EC 5.4.99.16), encoded by WP_000064252.1 or ECEC4436_RS08090.
- Maltose + maltotriose -> D-glucose + Maltotetraose in the cytosol. Amylomaltase (maltotriose) (EC 2.4.1.25), encoded by ECEC4436_RS05740.
- H2O + Maltose -> 2 D-glucose in the cytosol. Alpha-Glucosidase (EC 3.2.1.20), encoded by (WP_000695517.1 or WP_000380861.1) or ECEC4436_RS23150.
- Acetyl-CoA + Maltose <-> Acetyl-maltose + CoA in the cytosol. maltose O-acetyltransferase (EC 2.3.1.79), encoded by WP_000102553.1 or ECEC4436_RS22855.
- H2O + Trehalose -> 2 D-glucose in the cytosol. Alpha, Alpha-Trehalase (EC 3.2.1.28), encoded by WP_000934216.1 or ECEC4436_RS05055.
- H2O + UDPglucose -> D-Glucose 1-phosphate + 2 H+ + UMP in the cytosol. UDPglucose Pyrophosphohydrolase (EC 3.6.1.45, 3.6.1.8, 3.6.1.9), encoded by ECEC4436_RS22750.

Genes: ECEC4436_RS05740, WP_000871478.1, ECEC4436_RS18665, WP_001116562.1, ECEC4436_RS02885, WP_001301733.1, ECEC4436_RS05735, WP_000081903.1, ECEC4436_RS05675, WP_000993447.1, ECEC4436_RS05670, WP_000695517.1, WP_000380861.1, ECEC4436_RS23150, ECEC4436_RS04000, WP_000102553.1, ECEC4436_RS22855, ECEC4436_RS16755, WP_000064252.1, ECEC4436_RS08090, ECEC4436_RS20415, WP_001301736.1, ECEC4436_RS01205, ECEC4436_RS13880, ECEC4436_RS13885, WP_000934216.1, ECEC4436_RS05055, ECEC4436_RS22750